De Novo Triacylglycerol Biosynthesis TG(21:0/8:0/i-21:0) (SMP0105897, PW106938)

Organism: Rattus norvegicus
Category: Metabolic

Summary
A triglyceride (TG, triacylglycerol, TAG, or triacylglyceride) is an ester derived from glycerol and three fatty acids. Triglycerides are the main constituents of body fat in humans and other animals, as well as vegetable fat. They are also present in the blood to enable the bidirectional transference of adipose fat and blood glucose from the liver, and are a major component of human skin oils (Wikipedia). De novo biosynthesis of triglycerides is also known as the phosphatidic acid pathway, and it is mainly associated with the liver and adipose tissue. All membrane-localized enzymes are coloured dark green in the image. First, dihydroxyacetone phosphate (or glycerone phosphate) from glycolysis is used by the cytosolic enzyme glycerol-3-phosphate dehydrogenase [NAD(+)] to synthesize sn-glycerol 3-phosphate. Second, the mitochondrial outer membrane enzyme glycerol-3-phosphate acyltransferase esterifies an acyl-group to the sn-1 position of sn-glycerol 3-phosphate to form 1-acyl-sn-glycerol 3-phosphate (lysophosphatidic acid or LPA). The next three steps are localized to the endoplasmic reticulum membrane. The enzyme 1-acyl-sn-glycerol-3-phosphate acyltransferase converts LPA into phosphatidic acid (1,2-diacyl-sn-glycerol 3-phosphate) by esterifying an acyl-group to the sn-2 position of the glycerol backbone. Next, magnesium-dependent phosphatidate phosphatase catalyzes the conversion of phosphatidic acid into diacylglycerol. Last, the enzyme diacylglycerol O-acyltransferase synthesizes triacylglycerol from diacylglycerol and a fatty acyl-CoA.

Proteins
Glycerol-3-phosphate dehydrogenase [NAD(+)] (Gpd1l, D3ZAP9); Glycerol-3-phosphate acyltransferase 2, mitochondrial (Gpat2, D3ZI76); 1-acylglycerol-3-phosphate O-acyltransferase 1; Lipin 2; Diacylglycerol O-acyltransferase 1 (Dgat1, Q9ERM3)

Metabolites
Coenzyme A; DG(21:0/8:0/0:0); Dihydroxyacetone phosphate; Glycerol 3-phosphate; Heneicosanoyl-CoA; Hydrogen Ion; Isoheneicosanoyl-CoA; LPA(21:0/0:0); NAD; NADH; Octanoyl-CoA; PA(21:0/8:0); Phosphate; TG(21:0/8:0/i-21:0); Water

Steps
1. NADH + Dihydroxyacetone phosphate + Hydrogen Ion => NAD + Glycerol 3-phosphate; catalysed by Glycerol-3-phosphate dehydrogenase [NAD(+)], cytoplasmic (Gpd1l)
2. Heneicosanoyl-CoA + Glycerol 3-phosphate => Coenzyme A + LPA(21:0/0:0); catalysed by Glycerol-3-phosphate acyltransferase 2, mitochondrial (Gpat2)
3. Transport: LPA(21:0/0:0) [Mitochondrial Outer Membrane] => LPA(21:0/0:0) [Endoplasmic Reticulum Membrane]
4. LPA(21:0/0:0) + Octanoyl-CoA => Coenzyme A + PA(21:0/8:0); catalysed by 1-acylglycerol-3-phosphate O-acyltransferase 1
5. Water + PA(21:0/8:0) => DG(21:0/8:0/0:0) + Phosphate; catalysed by Lipin 2
6. DG(21:0/8:0/0:0) + Isoheneicosanoyl-CoA => Coenzyme A + TG(21:0/8:0/i-21:0); catalysed by Diacylglycerol O-acyltransferase (Dgat1)

Linked pathways
Glycolysis via Dihydroxyacetone phosphate